GintestinalisAssemblageBGS (maureencarey/paradigm): Cofactor and Prosthetic Group Biosynthesis
Organism: an organism or community that the file does not name
33 reactions and 30 genes.
The model file names no subsystems; reactions are grouped by the subsystem or pathway that their identifiers have in BiGG, VMH, KEGG or MetaCyc, so a group may be only a fragment of its pathway.

reaction | equation | compartment | EC | gene rule | PMID
5'-deoxyadenosine nuclosidase | 5'-Deoxyadenosine + H2O → 5'-deoxyribose + Adenine | cytosol | - | GL50581_123-t26_1-p1 or GL50581_587-t26_1-p1 | -
Erythrose 4-phosphate dehydrogenase | D-Erythrose 4-phosphate + H2O + NAD+ → 4-Phospho-D-erythronate + 2 H+ + NADH | cytosol | 1.2.1.72 | GL50581_3907-t26_1-p1 or GL50581_521-t26_1-p1 | -
Glutathione oxidoreductase | Oxidized glutathione + H+ + NADPH → 2 Reduced glutathione + NADP+ | cytosol | 1.8.1.7 | GL50581_2357-t26_1-p1 | -
NAD kinase | ATP + NAD+ → ADP + H+ + NADP+ | cytosol | 2.7.1.23 | GL50581_3798-t26_1-p1 | -
Nicotinamidase | H2O + Nicotinamide → Nicotinate + Ammonium | cytosol | 3.5.1.19 | GL50581_1861-t26_1-p1 | -
Nicotinic acid mononucleotide pyrophosphorylase | ATP + H2O + Nicotinate + 5-Phospho-alpha-D-ribose 1-diphosphate → ADP + Nicotinate D-ribonucleotide + Phosphate + Diphosphate | cytosol | 6.3.4.21 | GL50581_1346-t26_1-p1 | -
Pantothenate kinase | ATP + (R)-Pantothenate → D-4'-Phosphopantothenate + ADP + H+ | cytosol | 2.7.1.33 | GL50581_2784-t26_1-p1 | -
Thiazole phosphate synthesis | ATP + L-Cysteine + 1-deoxy-D-xylulose 5-phosphate + L-Tyrosine → 4-Hydroxy-benzyl alcohol + 4-Methyl-5-(2-phosphoethyl)-thiazole + L-Alanine + AMP + CO2 + H2O + H+ + Diphosphate | cytosol | - | (GL50581_1784-t26_1-p1 and GL50581_203-t26_1-p1) or (GL50581_1784-t26_1-p1 and GL50581_3589-t26_1-p1) or GL50581_1784-t26_1-p1 or GL50581_321-t26_1-p1 or GL50581_3589-t26_1-p1 | -
8-amino-7-oxononanoate synthase | L-Alanine + H+ + Pimeloyl-CoA → 8-Amino-7-oxononanoate + CO2 + CoA | cytosol | 2.3.1.47 | GL50581_1960-t26_1-p1 | -
Dephospho-CoA kinase | ATP + Dephospho-CoA → ADP + CoA + H+ | cytosol | 2.7.1.24 | GL50581_2804-t26_1-p1 | -
Isopentenyl-diphosphate D-isomerase | Isopentenyl diphosphate → Dimethylallyl diphosphate | cytosol | 5.3.3.2 | GL50581_1418-t26_1-p1 or GL50581_1712-t26_1-p1 | -
Dimethylallyltranstransferase | Dimethylallyl diphosphate + Isopentenyl diphosphate → Geranyl diphosphate + Diphosphate | cytosol | 2.5.1.1 | GL50581_3281-t26_1-p1 | -
Geranyltranstransferase | Geranyl diphosphate + Isopentenyl diphosphate → Farnesyl diphosphate + Diphosphate | cytosol | 2.5.1.10 | GL50581_3281-t26_1-p1 | -
Undecaprenyl diphosphate synthase | Farnesyl diphosphate + 8 Isopentenyl diphosphate → 8 Diphosphate + Undecaprenyl diphosphate | cytosol | 2.5.1.31 | GL50581_2130-t26_1-p1 | -
3-Oxo-glutaryl-[ACP] methyl ester reductase | H+ + NADPH + 3-Oxo-glutaryl-[acyl-carrier protein] methyl ester → 3-Hydroxyglutaryl-[acyl-carrier protein] methyl ester + NADP+ | cytosol | - | GL50581_1756-t26_1-p1 | -
3-Oxo-pimeloyl-[ACP] methyl ester reductase | H+ + NADPH + 3-Oxo-pimeloyl-[acyl-carrier protein] methyl ester → 3-Hydroxypimeloyl-[acyl-carrier protein] methyl ester + NADP+ | cytosol | - | GL50581_1756-t26_1-p1 | -
Pyridoxamine 5'-phosphate oxidase | H2O + O2 + Pyridoxamine 5'-phosphate → Hydrogen peroxide + Ammonium + Pyridoxal 5'-phosphate | cytosol | 1.4.3.5 | GL50581_2765-t26_1-p1 | -
Dihydroneopterin triphosphate pyrophosphatase | 2-Amino-4-hydroxy-6-(erythro-1,2,3-trihydroxypropyl)dihydropteridine triphosphate + H2O → Dihydroneopterin monophosphate + H+ + Diphosphate | cytosol | 3.6.1.67 | GL50581_1198-t26_1-p1 or GL50581_242-t26_1-p1 or GL50581_3536-t26_1-p1 | -
Dihydroneopterin monophosphate dephosphorylase | Dihydroneopterin monophosphate + H2O → Dihydroneopterin + Phosphate | cytosol | 3.6.1.- | GL50581_242-t26_1-p1 or GL50581_3536-t26_1-p1 or GL50581_3815-t26_1-p1 | -
NAD synthase (nh3) | ATP + Deamino-NAD+ + Ammonium → AMP + H+ + NAD+ + Diphosphate | cytosol | 6.3.5.1, 6.3.1.5 | GL50581_1690-t26_1-p1 | -
Pyridoxine 5'-phosphate oxidase | O2 + Pyridoxine 5'-phosphate → Hydrogen peroxide + Pyridoxal 5'-phosphate | cytosol | 1.4.3.5 | GL50581_2765-t26_1-p1 | -
Alpha-ribazole 5-phosphate phosphatase | N1-(5-Phospho-alpha-D-ribosyl)-5,6-dimethylbenzimidazole + H2O → Phosphate + N1-(alpha-D-ribosyl)-5,6-dimethylbenzimidazole | cytosol | 3.1.3.73 | GL50581_3348-t26_1-p1 | -
O-succinylbenzoate-CoA ligase | ATP + CoA + O-Succinylbenzoate → AMP + Diphosphate + O-Succinylbenzoyl-CoA | cytosol | 6.2.1.26 | GL50581_2579-t26_1-p1 | -
Thiamine kinase | ATP + Thiamin → ADP + H+ + Thiamin monophosphate | cytosol | 2.7.1.89 | GL50581_1771-t26_1-p1 | -
ISC [4Fe-4S] Transfer | 4 H+ + IscU with bound [4Fe-4S] cluster → [4Fe-4S] iron-sulfur cluster + IscU scaffold protein | cytosol | - | GL50581_3674-t26_1-p1 | -
ISC [2Fe-2S] Synthesis | FADH2 + 2 Fe2+ + 2 IscS with bound sulfur + IscU scaffold protein → FAD + 6 H+ + 2 IscS sulfur acceptor protein + IscU with bound [2Fe-2S] cluster | cytosol | - | (GL50581_3589-t26_1-p1 and GL50581_3674-t26_1-p1) or GL50581_3589-t26_1-p1 or GL50581_3674-t26_1-p1 | -
ISC Cysteine desulfuration | L-Cysteine + IscS sulfur acceptor protein → L-Alanine + IscS with bound sulfur | cytosol | - | GL50581_3589-t26_1-p1 | -
MoaD sulfuration (nadh, assumed) | IscS with bound sulfur + MoaD Protein with bound AMP + NADH → AMP + IscS sulfur acceptor protein + MoaD Protein with thiocarboxylate + NAD+ | cytosol | - | GL50581_3589-t26_1-p1 | -
ISC [2Fe-2S] Synthesis II | FADH2 + 2 Fe2+ + 2 IscS with bound sulfur + IscU with bound [2Fe-2S] cluster → FAD + 6 H+ + 2 IscS sulfur acceptor protein + IscU with two bound [2Fe-2S] clusters | cytosol | - | (GL50581_3589-t26_1-p1 and GL50581_3674-t26_1-p1) or GL50581_3589-t26_1-p1 or GL50581_3674-t26_1-p1 | -
ISC [4Fe-4S] Reduction | FADH2 + 2 H+ + IscU with two bound [2Fe-2S] clusters → FAD + IscU with bound [4Fe-4S] cluster | cytosol | - | GL50581_3674-t26_1-p1 | -
ISC [2Fe-2S] regeneration | [2Fe-1S] desulfurated iron-sulfur cluster + IscS with bound sulfur + IscU scaffold protein → 4 H+ + IscS sulfur acceptor protein + IscU with bound [2Fe-2S] cluster | cytosol | - | (GL50581_3589-t26_1-p1 and GL50581_3674-t26_1-p1) or GL50581_3589-t26_1-p1 or GL50581_3674-t26_1-p1 | -
ISC [2Fe-2S] Transfer | 4 H+ + IscU with bound [2Fe-2S] cluster → [2Fe-2S] iron-sulfur cluster + IscU scaffold protein | cytosol | - | GL50581_3674-t26_1-p1 | -
Thiazole phosphate synthesis | ATP + Dehydroglycine + 1-deoxy-D-xylulose 5-phosphate + H+ + IscS with bound sulfur + NADPH → 4-Methyl-5-(2-phosphoethyl)-thiazole + AMP + CO2 + 2 H2O + IscS sulfur acceptor protein + NADP+ + Diphosphate | cytosol | - | (GL50581_1784-t26_1-p1 and GL50581_3589-t26_1-p1) or GL50581_1784-t26_1-p1 or GL50581_3589-t26_1-p1 | -

Genes: GL50581_123-t26_1-p1, GL50581_587-t26_1-p1, GL50581_3907-t26_1-p1, GL50581_521-t26_1-p1, GL50581_2357-t26_1-p1, GL50581_3674-t26_1-p1, GL50581_3589-t26_1-p1, GL50581_3798-t26_1-p1, GL50581_1861-t26_1-p1, GL50581_2784-t26_1-p1, GL50581_1784-t26_1-p1, GL50581_203-t26_1-p1, GL50581_321-t26_1-p1, GL50581_242-t26_1-p1, GL50581_3536-t26_1-p1, GL50581_3815-t26_1-p1, GL50581_2804-t26_1-p1, GL50581_1418-t26_1-p1, GL50581_1712-t26_1-p1, GL50581_1346-t26_1-p1, GL50581_1756-t26_1-p1, GL50581_2765-t26_1-p1, GL50581_2130-t26_1-p1, GL50581_1960-t26_1-p1, GL50581_3281-t26_1-p1, GL50581_1198-t26_1-p1, GL50581_1690-t26_1-p1, GL50581_3348-t26_1-p1, GL50581_2579-t26_1-p1, GL50581_1771-t26_1-p1